One subsystem of lactis_quercetin (AndrasHartmann/OptPipe), a genome-scale metabolic model of Lactococcus lactis: 8 reactions and 8 genes.

1. dimethylallyltranstransferase, EC 2.5.1.1
   Dimethylallyl_diphosphate + Isopentenyl_diphosphate → Geranyl_diphosphate + Diphosphate  (cytoplasm)
   Genes: llmg_1689

2. geranyltranstransferase, EC 2.5.1.10
   Geranyl_diphosphate + Isopentenyl_diphosphate → Farnesyl_diphosphate + Diphosphate  (cytoplasm)
   Genes: llmg_1689

3. glutathione disulfide reductase
   2 Reduced_glutathione + NADP+ ⇌ Oxidized_glutathione + H + Nicotinamide adenine dinucleotide phosphate reduced  (cytoplasm)
   Genes: llmg_1702 Closed in the default model.

4. hydroxyethylthiazole kinase, EC 2.7.1.50
   4 Methyl 5 2 hydroxyethyl thiazole + ATP → 4 Methyl 5 2 phosphoethyl thiazole + ADP + H  (cytoplasm)
   Genes: llmg_1216

5. hydroxymethylpyrimidine kinase ATP, EC 2.7.1.49
   4 Amino 5 hydroxymethyl 2 methylpyrimidine + ATP → 4 Amino 2 methyl 5 phosphomethylpyrimidine + ADP + H  (cytoplasm)
   Genes: llmg_0463 or llmg_1217

6. NAD synthase nh4, EC 6.3.1.5, 6.3.5.1
   ATP + Deamino_NAD + Ammonium → AMP + H + NAD+ + Diphosphate  (cytoplasm)
   Genes: llmg_1470

7. pantothenate kinase, EC 2.7.1.33
   ATP + R Pantothenate → D 4 Phosphopantothenate + ADP + H  (cytoplasm)
   Genes: llmg_1058

8. thiamine diphosphokinase, EC 2.7.6.2
   ATP + Thiamin → AMP + H + Thiamine_diphosphate  (cytoplasm)
   Genes: llmg_2013

Subsystem: Cofactor and Prosthetic Group Biosynthesis